# De Novo Triacylglycerol Biosynthesis TG(10:0/19:0/i-20:0) (SMP0031850, PW032749)

Organism: Homo sapiens
Category: Metabolite Pathway / Metabolic

## Description
A triglyceride (TG, triacylglycerol, TAG, or triacylglyceride) is an ester derived from glycerol and three fatty acids. Triglycerides are the main constituents of body fat in humans and other animals, as well as vegetable fat. They are also present in the blood to enable the bidirectional transference of adipose fat and blood glucose from the liver, and are a major component of human skin oils. (Wikipedia) De novo biosynthesis of triglycerides is also known as the phosphatidic acid pathway, and it is mainly associated with the liver and adipose tissue. All membrane-localized enzymes are coloured dark green in the image. First, dihydroxyacetone phosphate (or glycerone phosphate) from glycolysis is used by the cytosolic enzyme glycerol-3-phosphate dehydrogenase [NAD(+)] to synthesize sn-glycerol 3-phosphate. Second, the mitochondrial outer membrane enzyme glycerol-3-phosphate acyltransferase esterifies an acyl-group to the sn-1 position of sn-glycerol 3-phosphate to form 1-acyl-sn-glycerol 3-phosphate (lysophosphatidic acid or LPA). The next three steps are localized to the endoplasmic reticulum membrane. The enzyme 1-acyl-sn-glycerol-3-phosphate acyltransferase converts LPA into phosphatidic acid (1,2-diacyl-sn-glycerol 3-phosphate) by esterifying an acyl-group to the sn-2 position of the glycerol backbone. Next, magnesium-dependent phosphatidate phosphatase catalyzes the conversion of phosphatidic acid into diacylglycerol. Last, the enzyme diacylglycerol O-acyltransferase synthesizes triacylglycerol from diacylglycerol and a fatty acyl-CoA.

## Steps
1. NADH + Dihydroxyacetone phosphate + Hydrogen Ion => NAD + Glycerol 3-phosphate; enzyme: Glycerol-3-phosphate dehydrogenase [NAD(+)], cytoplasmic (GPD1)
2. Decanoyl-CoA + Glycerol 3-phosphate => Coenzyme A + LPA(10:0/0:0); enzyme: Glycerol-3-phosphate acyltransferase 1, mitochondrial (GPAM)
3. Nonadecanoyl-CoA + LPA(10:0/0:0) => Coenzyme A + PA(10:0/19:0); enzyme: 1-acyl-sn-glycerol-3-phosphate acyltransferase alpha (AGPAT1)
4. Water + PA(10:0/19:0) => Phosphate + DG(10:0/19:0/0:0); enzyme: Phosphatidate phosphatase LPIN1 (LPIN1)
5. Isoeicosanoyl-CoA + DG(10:0/19:0/0:0) => Coenzyme A + TG(10:0/19:0/i-20:0); enzyme: Diacylglycerol O-acyltransferase 1 (DGAT1)

## Linked pathways
Glycolysis via Dihydroxyacetone phosphate

## Proteins
Glycerol-3-phosphate acyltransferase 1, mitochondrial (GPAM, Q9HCL2); Glycerol-3-phosphate dehydrogenase [NAD(+)], cytoplasmic (GPD1, P21695); 1-acyl-sn-glycerol-3-phosphate acyltransferase alpha (AGPAT1, Q99943); Diacylglycerol O-acyltransferase 1 (DGAT1, O75907); Phosphatidate phosphatase LPIN1 (LPIN1, Q14693)

## Metabolites
Coenzyme A; DG(10:0/19:0/0:0); Decanoyl-CoA; Dihydroxyacetone phosphate; Glycerol 3-phosphate; Hydrogen Ion; Isoeicosanoyl-CoA; LPA(10:0/0:0); NAD; NADH; Nonadecanoyl-CoA; PA(10:0/19:0); Phosphate; TG(10:0/19:0/i-20:0); Water

## References
PMID 18238778, PMID 21873652, PMID 16214399, PMID 8944226, PMID 24549054, PMID 7772607, PMID 14702039, PMID 17974005